tRNA Charging (SMP0390075)

Organism: Yersinia kristensenii ATCC 33638
Category: Metabolite Pathway / Metabolic
Propagated by homology from SMP0000820

Description:
This pathway is a compilation of Escherichia coli tRNA charging reactions involving amino acids transported into the cell. The aminoacyl-tRNA synthetase is an enzyme that attaches the appropriate amino acid onto its tRNA by catalyzing the esterification of a specific cognate amino acid or its precursor to one of all its compatible cognate tRNAs to form an aminoacyl-tRNA, which plays an important role in RNA translation. 20 different Aminoacyl-tRNA synthetases can make 20 different types of aa-tRNA for each amino acid according to the genetic code. This process is called "charging" or "loading" the tRNA with amino acid. Ribosome can transfer the amino acid from tRNA to a growing peptide after the tRNA is charged.